Pathway: Glyoxylate and dicarboxylate metabolism - Halomicrobium sp. ZPS1
KEGG pathway hazp00630
Organism: Halomicrobium sp. ZPS1 (Prokaryotes > Archaea > Methanobacteriota > Halomicrobium)
Derived from the reference map by orthology, which does not show that the pathway is active here.
Class: Metabolism > Carbohydrate metabolism

[Propanoyl-CoA metabolism, propanoyl-CoA => succinyl-CoA (module M00741, complete in this genome)]
1. Propanoyl-CoA => (S)-Methylmalonyl-CoA. ATP + Propanoyl-CoA + HCO3- <=> ADP + Orthophosphate + (S)-Methylmalonyl-CoA (R01859, EC 6.4.1.3). Catalysed by acetyl-CoA/propionyl-CoA/long-chain acyl-CoA carboxylase, biotin carboxylase, biotin carboxyl carrier protein: GBQ70_00145; acetyl-CoA/propionyl-CoA carboxylase carboxyl transferase subunit: GBQ70_00135, GBQ70_14560; acetyl-CoA/propionyl-CoA carboxylase, PccX subunit: GBQ70_14565.
2. (S)-Methylmalonyl-CoA => (R)-Methylmalonyl-CoA. (R)-Methylmalonyl-CoA <=> (S)-Methylmalonyl-CoA (R02765, EC 5.1.99.1). Catalysed by methylmalonyl-CoA/ethylmalonyl-CoA epimerase: mce (GBQ70_01715).
3. (R)-Methylmalonyl-CoA <=> Succinyl-CoA (R00833, EC 5.4.99.2). Catalysed by methylmalonyl-CoA mutase, N-terminal domain: GBQ70_01725, GBQ70_13985; methylmalonyl-CoA mutase, C-terminal domain: GBQ70_01315.

[Methylaspartate cycle (module M00740, partly present)]
1. Oxaloacetate + Acetyl-CoA <=> Citrate. Citrate + CoA <=> Acetyl-CoA + H2O + Oxaloacetate (R00351, EC 2.3.3.1). Catalysed by citrate synthase: GBQ70_07360.
2. Citrate <=> cis-Aconitate. Citrate <=> cis-Aconitate + H2O (R01325, EC 4.2.1.3). Catalysed by aconitate hydratase: GBQ70_06135.
3. cis-Aconitate <=> Isocitrate. Isocitrate <=> cis-Aconitate + H2O (R01900, EC 4.2.1.3). Catalysed by aconitate hydratase: GBQ70_06135.
4. Isocitrate => Oxalosuccinate. Reaction R01899. No gene is listed for this step.
5. Oxalosuccinate => 2-Oxoglutarate. Reaction R00268. No gene is listed for this step.
6. 2-Oxoglutarate => L-Glutamate. L-Glutamate + NADP+ + H2O <=> 2-Oxoglutarate + Ammonia + NADPH + H+ (R00248, EC 1.4.1.3). Catalysed by glutamate dehydrogenase (NAD(P)+): GBQ70_02910.
7. L-Glutamate => L-threo-3-Methylaspartate. L-threo-3-Methylaspartate <=> L-Glutamate (R00262, EC 5.4.99.1). Catalysed by methylaspartate mutase sigma subunit: GBQ70_02175; methylaspartate mutase epsilon subunit: GBQ70_02180.
8. L-threo-3-Methylaspartate => Mesaconate. L-threo-3-Methylaspartate <=> Mesaconate + Ammonia (R03696, EC 4.3.1.2). Catalysed by methylaspartate ammonia-lyase: GBQ70_02185.
9. Mesaconate => 2-Methylfumaryl-CoA. Succinyl-CoA + Mesaconate <=> Succinate + 2-Methylfumaryl-CoA (R10904, EC 2.8.3.26). Catalysed by succinyl-CoA:mesaconate CoA transferase: GBQ70_02170.
10. 2-Methylfumaryl-CoA => L-erythro-3-Methylmalyl-CoA. L-erythro-3-Methylmalyl-CoA <=> 2-Methylfumaryl-CoA + H2O (R05076, EC 4.2.1.148). Catalysed by 2-methylfumaryl-CoA hydratase: GBQ70_02190.
11. L-erythro-3-Methylmalyl-CoA => Glyoxylate. Propanoyl-CoA + Glyoxylate <=> L-erythro-3-Methylmalyl-CoA (R00934, EC 4.1.3.24). Catalysed by beta-methylmalyl-CoA/(S)-malyl-CoA lyase: GBQ70_02195.
12. Glyoxylate + Acetyl-CoA <=> L-Malyl-CoA. Reaction R00473. No gene is listed for this step.
13. L-Malyl-CoA => (S)-Malate. Reaction R10612. No gene is listed for this step.
14. (S)-Malate <=> Oxaloacetate. (S)-Malate + NAD+ <=> Oxaloacetate + NADH + H+ (R00342, EC 1.1.1.37). Catalysed by malate dehydrogenase: GBQ70_07180.

[Further reactions]
Acetyl-CoA => Acetoacetyl-CoA. 2 Acetyl-CoA <=> CoA + Acetoacetyl-CoA (R00238, EC 2.3.1.9). Catalysed by acetyl-CoA C-acetyltransferase: GBQ70_14575, GBQ70_01335.
(R)-3-Hydroxybutanoyl-CoA => Crotonoyl-CoA. (R)-3-Hydroxybutanoyl-CoA <=> Crotonoyl-CoA + H2O (R03027, EC 4.2.1.55). Catalysed by 3-hydroxybutyryl-CoA dehydratase: GBQ70_08090.
(2S)-Ethylmalonyl-CoA <=> (2R)-Ethylmalonyl-CoA (R09979, EC 5.1.99.1). Catalysed by methylmalonyl-CoA/ethylmalonyl-CoA epimerase: mce.
D-Ribulose 1,5-bisphosphate => 2-Phosphoglycolate + 3-Phospho-D-glycerate. D-Ribulose 1,5-bisphosphate + Oxygen <=> 3-Phospho-D-glycerate + 2-Phosphoglycolate (R03140, EC 4.1.1.39). Catalysed by ribulose-bisphosphate carboxylase large chain: rbcL (GBQ70_01130).
2-Phosphoglycolate => Glycolate. 2-Phosphoglycolate + H2O <=> Glycolate + Orthophosphate (R01334, EC 3.1.3.18). Catalysed by phosphoglycolate phosphatase: GBQ70_11170, GBQ70_13580; phosphoglycolate phosphatase: GBQ70_12170.
Glycine => L-Serine. 5,10-Methylenetetrahydrofolate + Glycine + H2O <=> Tetrahydrofolate + L-Serine (R00945, EC 2.1.2.1). Catalysed by glycine hydroxymethyltransferase: GBQ70_01740, GBQ70_14230.
Glycine => Ammonia. Glycine + Tetrahydrofolate + NAD+ <=> 5,10-Methylenetetrahydrofolate + Ammonia + CO2 + NADH + H+ (R01221, EC 1.4.1.27). Catalysed by glycine cleavage system P protein (glycine dehydrogenase) subunit 1: GBQ70_12610; glycine cleavage system P protein (glycine dehydrogenase) subunit 2: GBQ70_12615; dihydrolipoyl dehydrogenase: lpdA (GBQ70_08080); glycine cleavage system T protein (aminomethyltransferase): GBQ70_04620, gcvT (GBQ70_12595); glycine cleavage system H protein: gcvH (GBQ70_12600).
L-Glutamate => L-Glutamine. ATP + L-Glutamate + Ammonia <=> ADP + Orthophosphate + L-Glutamine (R00253, EC 6.3.1.2). Catalysed by glutamine synthetase: glnA (GBQ70_06720).
L-Glutamine + 2-Oxoglutarate => L-Glutamate. 2 L-Glutamate + 2 Oxidized ferredoxin <=> L-Glutamine + 2-Oxoglutarate + 2 Reduced ferredoxin + 2 H+ (R00021, EC 1.4.7.1). Catalysed by glutamate synthase (ferredoxin): gltB (GBQ70_02915).
Acetate => Acetyl-CoA. ATP + Acetate + CoA <=> AMP + Diphosphate + Acetyl-CoA (R00235, EC 6.2.1.1). Catalysed by acetyl-CoA synthetase: GBQ70_13430, acs (GBQ70_13995).
4-Hydroxy-2-oxoglutarate <=> Pyruvate + Glyoxylate (R00470, EC 4.1.3.42). Catalysed by 2-dehydro-3-deoxyphosphogluconate aldolase / (4S)-4-hydroxy-2-oxoglutarate aldolase: eda (GBQ70_09310).
N-Formylderivatives => Formate. 10-Formyltetrahydrofolate + H2O <=> Formate + Tetrahydrofolate (R00944, EC 3.5.1.10). Catalysed by formyltetrahydrofolate deformylase: GBQ70_10255.

[Compounds on the reference map, across all species]
Oxygen; CO2; Ammonia; Pyruvate; Acetyl-CoA; L-Glutamate; 2-Oxoglutarate; Hydrogen peroxide; Acetate; Oxaloacetate; Glycine; Succinate; Glyoxylate; Formate; L-Glutamine; L-Serine; Succinyl-CoA; Propanoyl-CoA; Glycerone phosphate; Butanoyl-CoA; (S)-Malate; Citrate; Glycolate; Hydroxypyruvate; 3-Phospho-D-glycerate; Oxalate; D-Glycerate; Glycolaldehyde; Isocitrate; Oxalyl-CoA; Acetoacetyl-CoA; cis-Aconitate; meso-Tartaric acid; 2-Phospho-D-glycerate; (S)-Methylmalonyl-CoA; Formyl-CoA; Crotonoyl-CoA; Pentanoyl-CoA; (R,R)-Tartaric acid; Dihydroxyfumarate; 2-Phosphoglycolate; 4-Hydroxy-2-oxoglutarate; 2-Hydroxy-3-oxopropanoate; D-Ribulose 1,5-bisphosphate; (R)-Methylmalonyl-CoA; Ethylene glycol; Mesaconate; 3-Ethylmalate; 3-Oxalomalate; 3-Propylmalate; Formyl phosphate; 2-Hydroxy-3-oxoadipate; 2-Hydroxy-3-oxosuccinate; trans-2,3-Epoxysuccinate; (R)-3-Hydroxybutanoyl-CoA; L-threo-3-Methylaspartate; L-Malyl-CoA; L-erythro-3-Methylmalyl-CoA; 2-Methylfumaryl-CoA; N-Formylderivatives; (2S)-Ethylmalonyl-CoA; (2S)-Methylsuccinyl-CoA; (2R)-Ethylmalonyl-CoA; D-Ribulose 1-phosphate

[Modules complete in this genome]
Propanoyl-CoA metabolism, propanoyl-CoA => succinyl-CoA (M00741)
Glycine cleavage system (M00621)
Pentose bisphosphate pathway (nucleoside degradation), archaea, nucleoside/NMP => 3-PGA/glycerone phosphate (M00968)

[Related pathways]
Glycolysis / Gluconeogenesis; Citrate cycle (TCA cycle); Pentose phosphate pathway; Ascorbate and aldarate metabolism; Fatty acid degradation; Purine metabolism; Alanine, aspartate and glutamate metabolism; Glycine, serine and threonine metabolism; Pyruvate metabolism; Carbon fixation by Calvin cycle; Vitamin B6 metabolism; Nitrogen metabolism
